Glutathione metabolism in Saccharomyces cerevisiae S288C
Subsystem of The Consensus Genome-Scale Metabolic Model of Yeast (hongzhonglu/digital_cell_course), a genome-scale metabolic model of Saccharomyces cerevisiae S288C. It holds 13 reactions and 21 genes.

- H+ + hydrogen peroxide + TRX1 → 2 H2O + TRX1 disulphide in the peroxisome. hydrogen peroxide reductase (thioredoxin) (EC 1.11.1.15), encoded by (TRX2 [YGR209C] and AHP1 [YLR109W]) or (TRX1 [YLR043C] and AHP1 [YLR109W]). PMID 14640681. MetaNetX ID curated (PR #220) | model.S(608,437) curated (PR #222)
- H+ + hydrogen peroxide + TRX1 → 2 H2O + TRX1 disulphide in the nucleus. thioredoxin (EC 1.11.1.15), encoded by (TRX2 [YGR209C] and DOT5 [YIL010W]) or (DOT5 [YIL010W] and TRX1 [YLR043C]). PMID 12730197. MetaNetX ID curated (PR #220) | model.S(607,795) curated (PR #222)
- NADPH + TRX1 disulphide → NADP(+) + TRX1 in the cytoplasm. thioredoxin reductase (NADPH) (EC 1.8.1.9), encoded by (TRR1 [YDR353W] and TRX2 [YGR209C]) or (TRR1 [YDR353W] and TRX1 [YLR043C]) or TRR1 [YDR353W]. alternative MetaNetX ID MNXR137353 (PR #220) | model.S(601,796) curated (PR #222)
- ATP + 2 H2O + 5-oxo-L-proline → ADP + H+ + L-glutamate + phosphate in the cytoplasm. 5-oxo-L-proline amidohydrolase (ATP-hydrolysing) (EC 3.5.2.9), encoded by OXP1 [YKL215C]. added after new annotation (PR #142) | MetaNetX ID curated (PR #220)
- ATP + L-cysteine + L-glutamate → ADP + H+ + L-gamma-glutamyl-L-cysteine + phosphate in the cytoplasm. gamma-glutamylcysteine synthetase (EC 6.3.2.2), encoded by GSH1 [YJL101C].
- ATP + L-gamma-glutamyl-L-cysteine + L-glycine → ADP + glutathione + H+ + phosphate in the cytoplasm. glutathione synthetase (EC 6.3.2.3), encoded by GSH2 [YOL049W].
- 2 glutathione + hydrogen peroxide → glutathione disulfide + 2 H2O in the cytoplasm. glutathione peridoxase (EC 1.11.1.15, 1.11.1.9), encoded by URE2 [YNL229C] or GPX2 [YBR244W] or GRX1 [YCL035C] or GRX2 [YDR513W] or HYR1 [YIR037W] or GPX1 [YKL026C]. rxnDirection curated (PR #227)
- glutathione disulfide + H+ + NADPH → 2 glutathione + NADP(+) in the cytoplasm. glutathione oxidoreductase (EC 1.8.1.7), encoded by (GRX1 [YCL035C] and GLR1 [YPL091W]) or (GRX3 [YDR098C] and GLR1 [YPL091W]) or (GRX2 [YDR513W] and GLR1 [YPL091W]) or (GRX4 [YER174C] and GLR1 [YPL091W]).
- H2O + L-cysteinylglycine ⇌ L-cysteine + L-glycine in the cytoplasm. L-cysteinylglycine dipeptidase (EC 3.4.13.-), encoded by DUG1 [YFR044C]. added after new annotation (PR #142)
- H2O + R-S-Cysteinylglycine ⇌ L-glycine + S-Substituted L-cysteine in the cytoplasm. Cys-Gly metallodipeptidase DUG1 (EC 3.4.13.-) (Deficient in utilization of glutathione protein 1) (GSH degradosomal complex subunit DUG1), encoded by DUG1 [YFR044C]. added after new annotation (PR #142)
- S-adenosylmethioninamine + cadaverine → 5'-S-methyl-5'-thioadenosine + H+ + aminopropylcadaverine in the cytoplasm. S-adenosylmethioninamine:cadaverine 3-aminopropyltransferase (EC 2.5.1.16), encoded by SPE3 [YPR069C] or SPE4 [YLR146C]. New rxns from databases curation (PR #304)
- glutathione disulfide + H+ + NADPH → 2 glutathione + NADP(+) in the mitochondrion. glutathione oxidoreductase (EC 1.8.1.7), encoded by GRX5 [YPL059W] and GLR1 [YPL091W]. PMID 14672937.
- 2 glutathione + hydrogen peroxide → glutathione disulfide + 2 H2O in the mitochondrion. glutathione peroxidase, mitochondria, encoded by GRX5 [YPL059W]. PMID 12138088. rxnDirection curated (PR #227)

Genes: GSH1, GRX1, GLR1, GRX3, GRX2, GRX4, GRX5, URE2, GPX2, HYR1, GPX1, GSH2, TRX2, AHP1, TRX1, DOT5, TRR1, OXP1, DUG1, SPE3, SPE4